D-Glutamine and D-glutamate metabolism in Sideroxydans lithotrophicus (strain ES-1)
Subsystem of Path2Models BMID000000140387, a genome-scale metabolic model of Sideroxydans lithotrophicus (strain ES-1). It holds 6 reactions and 14 genes.
The model assigns no subsystems; reactions are grouped by the KEGG pathway of their KEGG reaction, so a group may be only a fragment of its pathway. Arrows are two-way because the pipeline did not curate directions.

- H(+) + ADP + phosphate + UDP-N-acetylmuramoyl-L-alanyl-D-glutamate(4-) ⇌ UDP-N-acetylmuramoyl-L-alaninate(3-) + ATP + D-glutamate in the intracellular. UDP-N-acetylmuramoyl-L-alanine:D-glutamate ligase(ADP-forming) (EC 6.3.2.9), encoded by Slit_2721 or MetaCyc_GH9F_2773_MONOMER.
- L-glutamate ⇌ D-glutamate in the intracellular. glutamate racemase (EC 5.1.1.3), encoded by Slit_0096 or MetaCyc_GH9F_96_MONOMER.
- H(+) + UDP-N-acetylmuramoyl-L-alaninate(3-) + ADP + phosphate ⇌ ATP + L-alanine zwitterion + UDP-N-acetyl-alpha-D-muramate in the intracellular. UDP-N-acetylmuramate:L-alanine ligase (ADP-forming) (EC 6.3.2.8), encoded by Slit_2718 or MetaCyc_GH9F_2770_MONOMER.
- H2O + L-glutamine zwitterion ⇌ NH4(+) + L-glutamate in the intracellular. L-Glutamine amidohydrolase (EC 1.4.1.13, 1.4.7.1, 3.5.1.2, 3.5.1.38, 4.3.3.6, 6.3.5.4, 6.3.5.5), encoded by Slit_0094 or Slit_2923 or MetaCyc_GH9F_1073_MONOMER or MetaCyc_GH9F_1074_MONOMER or MetaCyc_GH9F_115_MONOMER.
- H2O + NAD(+) + L-glutamate ⇌ H(+) + NADH(2-) + NH4(+) + 2-oxoglutarate in the intracellular. L-glutamate:NAD+ oxidoreductase (deaminating) (EC 1.4.1.2, 1.4.1.3, 1.4.1.4), encoded by Slit_0115 or Slit_0116 or Slit_1787.
- H2O + NADP(+) + L-glutamate ⇌ H(+) + NH4(+) + 2-oxoglutarate + NADPH in the intracellular. L-Glutamate:NADP+ oxidoreductase (deaminating) (EC 1.4.1.13, 1.4.1.2, 1.4.1.3, 1.4.1.4), encoded by Slit_0115 or Slit_0116 or Slit_1787 or MetaCyc_GH9F_115_MONOMER.